# Biosynthesis of nucleotide sugars - Selenomonas sp. TAMA-11512
KEGG pathway selm01250
Organism: Selenomonas sp. TAMA-11512 (Prokaryotes > Bacteria > other Bacillota > Selenomonas)
Derived from the reference map by orthology, which does not show that the pathway is active here.
Only part of this genome's gene assignments is listed here.
Class: Pathway map

UDP-MurNAc biosynthesis, Fru-6P => UDP-MurNAc (module M00995, complete in this genome)
1. D-Fructose 6-phosphate => D-Glucosamine 6-phosphate. L-Glutamine + D-Fructose 6-phosphate <=> L-Glutamate + D-Glucosamine 6-phosphate (R00768, EC 2.6.1.16). Catalysed by glutamine---fructose-6-phosphate transaminase (isomerizing): glmS (TAMA11512_13540).
2. D-Glucosamine 6-phosphate => alpha-D-Glucosamine 1-phosphate. alpha-D-Glucosamine 1-phosphate <=> D-Glucosamine 6-phosphate (R02060, EC 5.4.2.10). Catalysed by phosphoglucosamine mutase: glmM (TAMA11512_07940).
3. alpha-D-Glucosamine 1-phosphate => N-Acetyl-alpha-D-glucosamine 1-phosphate. Acetyl-CoA + alpha-D-Glucosamine 1-phosphate <=> CoA + N-Acetyl-alpha-D-glucosamine 1-phosphate (R05332, EC 2.3.1.157). Catalysed by bifunctional UDP-N-acetylglucosamine pyrophosphorylase / glucosamine-1-phosphate N-acetyltransferase: glmU (TAMA11512_14270).
4. N-Acetyl-alpha-D-glucosamine 1-phosphate => UDP-N-acetyl-alpha-D-glucosamine. UTP + N-Acetyl-alpha-D-glucosamine 1-phosphate <=> Diphosphate + UDP-N-acetyl-alpha-D-glucosamine (R00416, EC 2.7.7.23). Catalysed by bifunctional UDP-N-acetylglucosamine pyrophosphorylase / glucosamine-1-phosphate N-acetyltransferase: glmU.
5. UDP-N-acetyl-alpha-D-glucosamine => UDP-N-acetyl-3-(1-carboxyvinyl)-D-glucosamine. Phosphoenolpyruvate + UDP-N-acetyl-alpha-D-glucosamine <=> UDP-N-acetyl-3-(1-carboxyvinyl)-D-glucosamine + Orthophosphate (R00660, EC 2.5.1.7). Catalysed by UDP-N-acetylglucosamine 1-carboxyvinyltransferase: murA (TAMA11512_00440).
6. UDP-N-acetyl-3-(1-carboxyvinyl)-D-glucosamine => UDP-N-acetylmuramate. UDP-N-acetylmuramate + NAD+ <=> UDP-N-acetyl-3-(1-carboxyvinyl)-D-glucosamine + NADH + H+ (R03191, EC 1.3.1.98). Catalysed by UDP-N-acetylmuramate dehydrogenase: murB (TAMA11512_12430). Alternatively: UDP-N-acetylmuramate + NADP+ <=> UDP-N-acetyl-3-(1-carboxyvinyl)-D-glucosamine + NADPH + H+ (R03192, EC 1.3.1.98). Catalysed by UDP-N-acetylmuramate dehydrogenase: murB.

ADP-LDmanHep biosynthesis, sedoheptulose-7P => ADP-LDmanHep (module M00064, complete in this genome)
1. Sedoheptulose 7-phosphate <=> D-glycero-beta-D-manno-Heptose 7-phosphate (R05645, EC 5.3.1.28). Catalysed by D-sedoheptulose 7-phosphate isomerase: gmhA (TAMA11512_10260).
2. D-glycero-beta-D-manno-Heptose 7-phosphate => D-glycero-beta-D-manno-Heptose 1,7-bisphosphate. ATP + D-glycero-beta-D-manno-Heptose 7-phosphate <=> ADP + D-glycero-beta-D-manno-Heptose 1,7-bisphosphate (R05646, EC 2.7.1.167). Catalysed by D-glycero-beta-D-manno-heptose-7-phosphate kinase: TAMA11512_18150, rfaE1 (TAMA11512_18190).
3. D-glycero-beta-D-manno-Heptose 1,7-bisphosphate => D-glycero-beta-D-manno-Heptose 1-phosphate. D-glycero-beta-D-manno-Heptose 1,7-bisphosphate + H2O <=> D-glycero-beta-D-manno-Heptose 1-phosphate + Orthophosphate (R05647, EC 3.1.3.82). Catalysed by D-glycero-D-manno-heptose 1,7-bisphosphate phosphatase: gmhB (TAMA11512_18130).
4. D-glycero-beta-D-manno-Heptose 1-phosphate => ADP-D-glycero-beta-D-manno-heptose. ATP + D-glycero-beta-D-manno-Heptose 1-phosphate <=> Diphosphate + ADP-D-glycero-beta-D-manno-heptose (R05644, EC 2.7.7.70). Catalysed by D-glycero-beta-D-manno-heptose 1-phosphate adenylyltransferase: rfaE2 (TAMA11512_18180).
5. ADP-D-glycero-beta-D-manno-heptose <=> ADP-L-glycero-beta-D-manno-heptose (R05176, EC 5.1.3.20). Catalysed by ADP-L-glycero-D-manno-heptose 6-epimerase: rfaD (TAMA11512_18140).

CMP-KDO biosynthesis, ribulose-5P => CMP-KDO (module M00063, complete in this genome)
1. D-Ribulose 5-phosphate => D-Arabinose 5-phosphate. D-Arabinose 5-phosphate <=> D-Ribulose 5-phosphate (R01530, EC 5.3.1.13). Catalysed by arabinose-5-phosphate isomerase: TAMA11512_19660.
2. D-Arabinose 5-phosphate => 3-Deoxy-D-manno-octulosonate 8-phosphate. 3-Deoxy-D-manno-octulosonate 8-phosphate + Orthophosphate <=> Phosphoenolpyruvate + D-Arabinose 5-phosphate + H2O (R03254, EC 2.5.1.55). Catalysed by 2-dehydro-3-deoxyphosphooctonate aldolase (KDO 8-P synthase): kdsA (TAMA11512_19670).
3. 3-Deoxy-D-manno-octulosonate 8-phosphate => 3-Deoxy-D-manno-octulosonate. 3-Deoxy-D-manno-octulosonate 8-phosphate + H2O <=> 3-Deoxy-D-manno-octulosonate + Orthophosphate (R03350, EC 3.1.3.45). Catalysed by 3-deoxy-D-manno-octulosonate 8-phosphate phosphatase (KDO 8-P phosphatase): TAMA11512_19650.
4. 3-Deoxy-D-manno-octulosonate => CMP-3-deoxy-D-manno-octulosonate. CTP + 3-Deoxy-D-manno-octulosonate <=> Diphosphate + CMP-3-deoxy-D-manno-octulosonate (R03351, EC 2.7.7.38). Catalysed by 3-deoxy-manno-octulosonate cytidylyltransferase (CMP-KDO synthetase): kdsB (TAMA11512_19680).

dTDP-L-Rha biosynthesis, Glc-1P => dTDP-L-Rha (module M00793, complete in this genome)
1. D-Glucose 1-phosphate => dTDP-glucose. dTTP + D-Glucose 1-phosphate <=> Diphosphate + dTDP-glucose (R02328, EC 2.7.7.24). Catalysed by glucose-1-phosphate thymidylyltransferase: rfbA (TAMA11512_11440).
2. dTDP-glucose => dTDP-4-oxo-6-deoxy-D-glucose. dTDP-glucose <=> dTDP-4-oxo-6-deoxy-D-glucose + H2O (R06513, EC 4.2.1.46). Catalysed by dTDP-glucose 4,6-dehydratase: rfbB (TAMA11512_11460).
3. dTDP-4-oxo-6-deoxy-D-glucose <=> dTDP-4-dehydro-beta-L-rhamnose (R06514, EC 5.1.3.13). Catalysed by dTDP-4-dehydrorhamnose 3,5-epimerase: rfbC (TAMA11512_11450).
4. dTDP-4-dehydro-beta-L-rhamnose => dTDP-L-rhamnose. dTDP-L-rhamnose + NADP+ <=> dTDP-4-dehydro-beta-L-rhamnose + NADPH + H+ (R02777, EC 1.1.1.133). Catalysed by dTDP-4-dehydrorhamnose reductase: rfbD (TAMA11512_20680).

GDP-Man biosynthesis, Man => GDP-Man (module M01015, complete in this genome)
1. D-Mannose => D-Mannose 6-phosphate. ATP + D-Mannose <=> ADP + D-Mannose 6-phosphate (R01326, EC 2.7.1.1). Catalysed by hexokinase: TAMA11512_10000, TAMA11512_17300.
2. D-Mannose 6-phosphate <=> D-Mannose 1-phosphate (R01818, EC 5.4.2.8). Catalysed by phosphomannomutase: TAMA11512_20620.
3. D-Mannose 1-phosphate => GDP-mannose. GTP + D-Mannose 1-phosphate <=> Diphosphate + GDP-mannose (R00885, EC 2.7.7.13). Catalysed by mannose-1-phosphate guanylyltransferase / mannose-6-phosphate isomerase: TAMA11512_03150.

GDP-L-Fuc biosynthesis, GDP-Man => GDP-L-Fuc (module M01016, complete in this genome)
1. GDP-mannose => GDP-4-dehydro-6-deoxy-D-mannose. GDP-mannose <=> GDP-4-dehydro-6-deoxy-D-mannose + H2O (R00888, EC 4.2.1.47). Catalysed by GDPmannose 4,6-dehydratase: gmd (TAMA11512_03130).
2. GDP-4-dehydro-6-deoxy-D-mannose => GDP-L-fucose. GDP-L-fucose + NADP+ <=> GDP-4-dehydro-6-deoxy-D-mannose + NADPH + H+ (R05692, EC 1.1.1.271). Catalysed by GDP-L-fucose synthase: TAMA11512_03140.

CDP-Abe biosynthesis, Glc-1P => CDP-Abe (module M01030, partly present)
1. D-Glucose 1-phosphate => CDP-glucose. CTP + D-Glucose 1-phosphate <=> Diphosphate + CDP-glucose (R00956, EC 2.7.7.33). Catalysed by glucose-1-phosphate cytidylyltransferase: rfbF (TAMA11512_22080).
2. CDP-glucose => CDP-4-dehydro-6-deoxy-D-glucose. CDP-glucose <=> CDP-4-dehydro-6-deoxy-D-glucose + H2O (R02426, EC 4.2.1.45). Catalysed by CDP-glucose 4,6-dehydratase: rfbG (TAMA11512_22070).
3. CDP-4-dehydro-6-deoxy-D-glucose => CDP-4-dehydro-3,6-dideoxy-D-glucose. CDP-4-dehydro-3,6-dideoxy-D-glucose + NAD+ + H2O <=> CDP-4-dehydro-6-deoxy-D-glucose + NADH + H+ (R03391, EC 1.17.1.1). Catalysed by CDP-4-dehydro-6-deoxyglucose reductase, E1: rfbH (TAMA11512_21940). Alternatively: CDP-4-dehydro-3,6-dideoxy-D-glucose + NADP+ + H2O <=> CDP-4-dehydro-6-deoxy-D-glucose + NADPH + H+ (R03392, EC 1.17.1.1). Catalysed by CDP-4-dehydro-6-deoxyglucose reductase, E1: rfbH.
4. CDP-4-dehydro-3,6-dideoxy-D-glucose => CDP-abequose. Reaction R08711.

UDP-Glc biosynthesis, Glc => UDP-Glc (module M00549, partly present)
1. alpha-D-Glucose => alpha-D-Glucose 6-phosphate. ATP + alpha-D-Glucose <=> ADP + alpha-D-Glucose 6-phosphate (R01786, EC 2.7.1.1). Catalysed by hexokinase: TAMA11512_10000, TAMA11512_17300.
2. alpha-D-Glucose 6-phosphate => D-Glucose 1-phosphate. Reaction R00959.
3. D-Glucose 1-phosphate => UDP-glucose. UTP + D-Glucose 1-phosphate <=> Diphosphate + UDP-glucose (R00289, EC 2.7.7.9). Catalysed by UTP--glucose-1-phosphate uridylyltransferase: galU (TAMA11512_20610).

GDP-DDmanHep biosynthesis, sedoheptulose-7P => GDP-DDmanHep (module M01028, partly present)
1. Sedoheptulose 7-phosphate <=> D-glycero-alpha-D-manno-Heptose 7-phosphate (R09769, EC 5.3.1.28). Catalysed by D-sedoheptulose 7-phosphate isomerase: gmhA.
2. D-glycero-alpha-D-manno-Heptose 7-phosphate => D-glycero-alpha-D-manno-Heptose 1,7-bisphosphate. Reaction R09770.
3. D-glycero-alpha-D-manno-Heptose 1,7-bisphosphate => D-glycero-alpha-D-manno-Heptose 1-phosphate. D-glycero-alpha-D-manno-Heptose 1,7-bisphosphate + H2O <=> D-glycero-alpha-D-manno-Heptose 1-phosphate + Orthophosphate (R09771, EC 3.1.3.83). Catalysed by D-glycero-D-manno-heptose 1,7-bisphosphate phosphatase: gmhB.
4. D-glycero-alpha-D-manno-Heptose 1-phosphate => GDP-D-glycero-alpha-D-manno-heptose. Reaction R09772.

Further reactions
- UDP-N-acetyl-alpha-D-glucosamine => UDP-2-acetamido-2,6-dideoxy-beta-L-arabino-hexos-4-ulose. UDP-N-acetyl-alpha-D-glucosamine <=> UDP-2-acetamido-2,6-dideoxy-beta-L-arabino-hexos-4-ulose + H2O (R09697, EC 4.2.1.115). Catalysed by UDP-N-acetylglucosamine 4,6-dehydratase: pseB (TAMA11512_02890).
- D-Fructose 6-phosphate <=> D-Mannose 6-phosphate. D-Mannose 6-phosphate <=> D-Fructose 6-phosphate (R00772, EC 5.3.1.8). Catalysed by mannose-6-phosphate isomerase: manA (TAMA11512_03450); mannose-1-phosphate guanylyltransferase / mannose-6-phosphate isomerase: TAMA11512_03150.
- UDP-glucose => UDP-glucuronate. UDP-glucose + H2O + 2 NAD+ <=> UDP-glucuronate + 2 NADH + 2 H+ (R00286, EC 1.1.1.22). Catalysed by UDPglucose 6-dehydrogenase: TAMA11512_03080.
- UDP-N-acetyl-alpha-D-glucosamine <=> UDP-N-acetyl-D-mannosamine (R00420, EC 5.1.3.14). Catalysed by UDP-N-acetylglucosamine 2-epimerase (non-hydrolysing): wecB (TAMA11512_16670).
- UDP-glucose <=> UDP-alpha-D-galactose (R00291, EC 5.1.3.2). Catalysed by UDP-glucose 4-epimerase: TAMA11512_03100, TAMA11512_20670.
- D-Glucose 1-phosphate => ADP-glucose. ATP + D-Glucose 1-phosphate <=> Diphosphate + ADP-glucose (R00948, EC 2.7.7.27). Catalysed by glucose-1-phosphate adenylyltransferase: glgC (TAMA11512_07400), glgD (TAMA11512_07410).
- alpha-D-Glucose 6-phosphate <=> D-Fructose 6-phosphate (R13199, EC 5.3.1.9). Catalysed by glucose-6-phosphate isomerase: TAMA11512_20600.
- D-Fructose => D-Fructose 6-phosphate. ATP + D-Fructose <=> ADP + D-Fructose 6-phosphate (R00760, EC 2.7.1.1). Catalysed by hexokinase: TAMA11512_10000, TAMA11512_17300.
- D-Glucosamine => D-Glucosamine 6-phosphate. ATP + D-Glucosamine <=> ADP + D-Glucosamine 6-phosphate (R01961, EC 2.7.1.1). Catalysed by hexokinase: TAMA11512_10000, TAMA11512_17300.

Modules complete in this genome
- CMP-KDO biosynthesis, ribulose-5P => CMP-KDO (M00063)
- ADP-LDmanHep biosynthesis, sedoheptulose-7P => ADP-LDmanHep (M00064)
- dTDP-L-Rha biosynthesis, Glc-1P => dTDP-L-Rha (M00793)
- UDP-GlcNAc biosynthesis, prokaryotes, Fru-6P => UDP-GlcNAc (M00909)
- UDP-MurNAc biosynthesis, Fru-6P => UDP-MurNAc (M00995)
- GDP-L-Fuc biosynthesis, GDP-Man => GDP-L-Fuc (M01016)
- GDP-Man biosynthesis, Man => GDP-Man (M01015)
- GDP-Man biosynthesis, Fru-6P => GDP-Man (M01000)
